Biosynthesis of cofactors - Borreliella yangtzensis
KEGG pathway byn01240
Organism: Borreliella yangtzensis (Prokaryotes > Bacteria > Spirochaetota > Borreliella)
Genes are placed on KEGG's reference pathway by orthology. The organism may not use every step.
Class: Pathway map

## Pyrimidine ribonucleotide biosynthesis, UMP => UDP/UTP,CDP/CTP (module M00052, complete in this genome)
1. UMP <=> UDP. ATP + UMP <=> ADP + UDP (R00158, EC 2.7.4.22). Catalysed by uridylate kinase: pyrH (QIA34_03405).
2. UDP <=> UTP. ATP + UDP <=> ADP + UTP (R00156, EC 2.7.4.6). Catalysed by nucleoside-diphosphate kinase: QIA34_02885.
3. UTP => CTP. ATP + UTP + Ammonia <=> ADP + Orthophosphate + CTP (R00571, EC 6.3.4.2). Catalysed by CTP synthase: pyrG (QIA34_03425). Alternatively: ATP + UTP + L-Glutamine + H2O <=> ADP + Orthophosphate + CTP + L-Glutamate (R00573, EC 6.3.4.2). Catalysed by CTP synthase: pyrG.
4. CTP <=> CDP. ATP + CDP <=> ADP + CTP (R00570, EC 2.7.4.6). Catalysed by nucleoside-diphosphate kinase: QIA34_02885.

## Coenzyme A biosynthesis, pantothenate => CoA (module M00120, complete in this genome)
1. Pantothenate => D-4'-Phosphopantothenate. ATP + Pantothenate <=> ADP + D-4'-Phosphopantothenate (R03018, EC 2.7.1.33). Catalysed by type III pantothenate kinase: QIA34_03175.
2. D-4'-Phosphopantothenate => (R)-4'-Phosphopantothenoyl-L-cysteine. CTP + D-4'-Phosphopantothenate + L-Cysteine <=> CMP + Diphosphate + (R)-4'-Phosphopantothenoyl-L-cysteine (R04231, EC 6.3.2.5). Catalysed by phosphopantothenoylcysteine decarboxylase / phosphopantothenate---cysteine ligase: coaBC (QIA34_04660).
3. (R)-4'-Phosphopantothenoyl-L-cysteine => Pantetheine 4'-phosphate. (R)-4'-Phosphopantothenoyl-L-cysteine <=> Pantetheine 4'-phosphate + CO2 (R03269, EC 4.1.1.36). Catalysed by phosphopantothenoylcysteine decarboxylase / phosphopantothenate---cysteine ligase: coaBC.
4. Pantetheine 4'-phosphate => Dephospho-CoA. ATP + Pantetheine 4'-phosphate <=> Diphosphate + Dephospho-CoA (R03035, EC 2.7.7.3). Catalysed by pantetheine-phosphate adenylyltransferase: coaD (QIA34_04090).
5. Dephospho-CoA => CoA. ATP + Dephospho-CoA <=> ADP + CoA (R00130, EC 2.7.1.24). Catalysed by dephospho-CoA kinase: coaE (QIA34_03280).

## C1-unit interconversion, prokaryotes (module M00140, partly present)
1. Tetrahydrofolate => 5,10-Methylenetetrahydrofolate. 5,10-Methylenetetrahydrofolate + Glycine + H2O <=> Tetrahydrofolate + L-Serine (R00945, EC 2.1.2.1). Catalysed by glycine hydroxymethyltransferase: glyA (QIA34_03555).
2. 5,10-Methylenetetrahydrofolate <=> 5,10-Methenyltetrahydrofolate. 5,10-Methylenetetrahydrofolate + NADP+ <=> 5,10-Methenyltetrahydrofolate + NADPH (R01220, EC 1.5.1.5). Catalysed by methylenetetrahydrofolate dehydrogenase (NADP+) / methenyltetrahydrofolate cyclohydrolase: QIA34_00695.
3. 5,10-Methenyltetrahydrofolate <=> 10-Formyltetrahydrofolate. 5,10-Methenyltetrahydrofolate + H2O <=> 10-Formyltetrahydrofolate + H+ (R01655, EC 3.5.4.9). Catalysed by methylenetetrahydrofolate dehydrogenase (NADP+) / methenyltetrahydrofolate cyclohydrolase: QIA34_00695.
4. 10-Formyltetrahydrofolate => Tetrahydrofolate. Reaction R00943. No gene is listed for this step.

## Adenine ribonucleotide biosynthesis, IMP => ADP,ATP (module M00049, partly present)
1. IMP => N6-(1,2-Dicarboxyethyl)-AMP. Reaction R01135. No gene is listed for this step.
2. N6-(1,2-Dicarboxyethyl)-AMP => AMP. Reaction R01083. No gene is listed for this step.
3. AMP => ADP. ATP + AMP <=> 2 ADP (R00127, EC 2.7.4.3). Catalysed by adenylate kinase: QIA34_02615.
4. ADP => ATP. ATP + NDP <=> ADP + Nucleoside triphosphate (R00331, EC 2.7.4.6). Catalysed by nucleoside-diphosphate kinase: QIA34_02885.

## Further reactions
- L-Glutamate => L-Glutamyl-tRNA(Glu). tRNA(Glu) + L-Glutamate + ATP <=> L-Glutamyl-tRNA(Glu) + Diphosphate + AMP (R05578, EC 6.1.1.17). Catalysed by glutamyl-tRNA synthetase: gltX (QIA34_02385).
- Nicotinate D-ribonucleotide => Deamino-NAD+. ATP + Nicotinate D-ribonucleotide <=> Diphosphate + Deamino-NAD+ (R03005, EC 2.7.7.18). Catalysed by nicotinate-nucleotide adenylyltransferase: nadD (QIA34_04505).
- Deamino-NAD+ => NAD+. ATP + Deamino-NAD+ + L-Glutamine + H2O <=> AMP + Diphosphate + NAD+ + L-Glutamate (R00257, EC 6.3.5.1). Catalysed by NAD+ synthase (glutamine-hydrolysing): nadE (QIA34_03155).
- D-Fructose 6-phosphate => D-Mannose 6-phosphate. D-Mannose 6-phosphate <=> D-Fructose 6-phosphate (R00772, EC 5.3.1.8). Catalysed by mannose-6-phosphate isomerase: manA (QIA34_02570).
- D-Glucose 1-phosphate => UDP-glucose. UTP + D-Glucose 1-phosphate <=> Diphosphate + UDP-glucose (R00289, EC 2.7.7.9). Catalysed by UTP--glucose-1-phosphate uridylyltransferase: QIA34_00580, QIA34_01585.
- NAD+ => NADP+. ATP + NAD+ <=> ADP + NADP+ (R00104, EC 2.7.1.23). Catalysed by NAD+ kinase: QIA34_02105.
- UDP-glucuronate <=> UDP-D-galacturonate (R01385, EC 5.1.3.6). Catalysed by UDP-glucuronate 4-epimerase: QIA34_02765.
- Pyridoxal <=> Pyridoxal phosphate. ATP + Pyridoxal <=> ADP + Pyridoxal phosphate (R00174, EC 2.7.1.35). Catalysed by pyridoxine kinase: QIA34_04430.
- L-Methionine => S-Adenosyl-L-methionine. Orthophosphate + Diphosphate + S-Adenosyl-L-methionine <=> ATP + L-Methionine + H2O (R00177, EC 2.5.1.6). Catalysed by S-adenosylmethionine synthetase: metK (QIA34_02405).
- Nicotinate => Nicotinate D-ribonucleotide. Nicotinate D-ribonucleotide + Diphosphate + ADP + Orthophosphate <=> Nicotinate + 5-Phospho-alpha-D-ribose 1-diphosphate + ATP + H2O + H+ (R01724, EC 6.3.4.21). Catalysed by nicotinate phosphoribosyltransferase: QIA34_03760.
- Pyridoxine <=> Pyridoxine phosphate. ATP + Pyridoxine <=> ADP + Pyridoxine phosphate (R01909, EC 2.7.1.35). Catalysed by pyridoxine kinase: QIA34_04430.

## Modules complete in this genome
- Pyrimidine ribonucleotide biosynthesis, UMP => UDP/UTP,CDP/CTP (M00052)
- Coenzyme A biosynthesis, pantothenate => CoA (M00120)
